One subsystem of AGORA2 Bacillus cereus BAG3O 1, a genome-scale metabolic model of Bacillus cereus BAG3O 1, version 2.01: 17 reactions and 11 genes.

- L-alanine + H+ + Pimeloyl-CoA <=> 8-Amino-7-oxononanoate + CO2 + CoA in the cytosol. 8-amino-7-oxononanoate synthase (EC 2.3.1.47), no gene assigned. MetaNetX MNXR733.
- 8-Amino-7-oxononanoate + S-Adenosyl-L-methionine <=> S-Adenosyl-4-methylthio-2-oxobutanoate + 7,8-Diaminononanoate in the cytosol. adenosylmethionine-8-amino-7-oxononanoate transaminase (EC 2.6.1.62), encoded by 1085388.3.1542.peg or 1085388.3.4191.peg. MetaNetX MNXR700.
- ATP + CO2 + 7,8-Diaminononanoate => ADP + Dethiobiotin + 3 H+ + phosphate in the cytosol. dethiobiotin synthase (EC 6.3.3.3), encoded by 1085388.3.4190.peg. MetaNetX MNXR1455.
- S-Adenosyl-L-methionine + Dethiobiotin + Sulfur => Biotin + 5-Deoxyadenosine + H+ + L-methionine in the cytosol. Biotin synthase (EC 2.8.1.6), encoded by 1085388.3.4186.peg. MetaNetX MNXR81823.
- Biotin amide + H2O <=> Biotin + Ammonium in the cytosol. Biotin-amide amidohydrolase, encoded by KQ1_RS02170 or KQ1_RS11170.
- Holocarboxylase (biotin covalent bound to Lys residue of apoC) + ATP + Bicarbonate => ADP + Carboxybiotin-carboxyl-carrier protein + H+ + phosphate in the cytosol. biotin-carboxyl-carrier-protein:carbon-dioxide ligase (ADP-forming), encoded by (unknown gene and KQ1_RS20965 and KQ1_RS07455 and KQ1_RS20960) or WP_016133477.1.
- Biocytin + H2O => Biotin + L-lysine in the cytosol. Biotinidase (Biotin) (EC 3.5.1.12), encoded by KQ1_RS02170 or KQ1_RS11170. MetaNetX MNXR96331.
- S-Adenosyl-L-methionine + Malonyl-CoA => S-Adenosyl-L-homocysteine + Malonyl-CoA methyl ester in the cytosol. Malonyl-CoA methyltransferase BioC (EC 2.1.1.197), no gene assigned.
- H+ + Malonyl-[acyl-carrier protein] + Malonyl-CoA methyl ester => 3-ketoglutaryl-ACP methyl ester + CO2 + CoA in the cytosol. Malonyl-CoA condensation catalyzed by FabH, no gene assigned.
- 3-ketoglutaryl-ACP methyl ester + H+ + NADPH => 3-hydroxyglutaryl-ACP methyl ester + NADP+ in the cytosol. 3-ketoacyl-ACP-reductase (FabG), no gene assigned.
- 3-hydroxyglutaryl-ACP methyl ester => Enoylglutaryl-ACP methyl ester + H2O in the cytosol. 3-hydroxyacyl-ACP-dehydratase (FabZ), no gene assigned.
- Enoylglutaryl-ACP methyl ester + H+ + NADPH => Glutaryl-ACP methyl ester + NADP+ in the cytosol. Enoyl-ACP-reductase (FabI), no gene assigned.
- Glutaryl-ACP methyl ester + H+ + Malonyl-[acyl-carrier protein] => 3-ketopimeloyl-ACP methyl ester + acyl carrier protein + CO2 in the cytosol. Glutaryl-ACP condensation catalyzed by FabB or FabF, no gene assigned.
- 3-ketopimeloyl-ACP methyl ester + H+ + NADPH => 3-hydroxypimeloyl-ACP methyl ester + NADP+ in the cytosol. 3-ketoacyl-ACP-reductase (FabG), no gene assigned.
- 3-hydroxypimeloyl-ACP methyl ester => Enoylpimeloyl-ACP methyl ester + H2O in the cytosol. 3-hydroxyacyl-ACP-dehydratase (FabZ), no gene assigned.
- Enoylpimeloyl-ACP methyl ester + H+ + NADPH => NADP+ + Pimeloyl-ACP methyl ester in the cytosol. Enoyl-ACP-reductase (FabI), no gene assigned.
- H2O + Pimeloyl-ACP methyl ester => H+ + methanol + Pimeloyl-ACP in the cytosol. Cleavage of ester from pimeloyl-ACP methyl ester (BioH) (EC 3.1.1.85), encoded by 1085388.3.4188_4.peg.

Genes: 1085388.3.1542.peg, 1085388.3.4191.peg, KQ1_RS02170, KQ1_RS11170, KQ1_RS20965, KQ1_RS07455, KQ1_RS20960, WP_016133477.1, 1085388.3.4186.peg, 1085388.3.4190.peg, 1085388.3.4188_4.peg

Subsystem: Biotin metabolism